Estrogen metabolism in Homo sapiens (part 6 of 7)
Subsystem of ecModel_batch (SysBioChalmers/EnzymeConstrained_humanModels), a genome-scale metabolic model of Homo sapiens. It holds 1455 reactions and 67 genes.

- 2.8935e-08 prot_P09211 [extracellular] + pmet_HMR_2108_REV [endoplasmic reticulum] => 17beta-estradiol-2,3-quinone [endoplasmic reticulum] + GSH [endoplasmic reticulum]. (reversible) (No3), encoded by GSTP1.
- 2.8935e-08 prot_Q99735 [extracellular] + pmet_HMR_2108_REV [endoplasmic reticulum] => 17beta-estradiol-2,3-quinone [endoplasmic reticulum] + GSH [endoplasmic reticulum]. (reversible) (No4), encoded by MGST2.
- 2.8935e-08 prot_O43708 [extracellular] + pmet_HMR_2108_REV [endoplasmic reticulum] => 17beta-estradiol-2,3-quinone [endoplasmic reticulum] + GSH [endoplasmic reticulum]. (reversible) (No5), encoded by GSTZ1.
- 2.8935e-08 prot_P0CG30 [extracellular] + pmet_HMR_2108_REV [endoplasmic reticulum] => 17beta-estradiol-2,3-quinone [endoplasmic reticulum] + GSH [endoplasmic reticulum]. (reversible) (No6), encoded by GSTT2B.
- 2.8935e-08 prot_P09488 [extracellular] + pmet_HMR_2108_REV [endoplasmic reticulum] => 17beta-estradiol-2,3-quinone [endoplasmic reticulum] + GSH [endoplasmic reticulum]. (reversible) (No7), encoded by GSTM1.
- 2.8935e-08 prot_P46439 [extracellular] + pmet_HMR_2108_REV [endoplasmic reticulum] => 17beta-estradiol-2,3-quinone [endoplasmic reticulum] + GSH [endoplasmic reticulum]. (reversible) (No8), encoded by GSTM5.
- 2.8935e-08 prot_P21266 [extracellular] + pmet_HMR_2108_REV [endoplasmic reticulum] => 17beta-estradiol-2,3-quinone [endoplasmic reticulum] + GSH [endoplasmic reticulum]. (reversible) (No9), encoded by GSTM3.
- 2.8935e-08 prot_O14880 [extracellular] + pmet_HMR_2108_REV [endoplasmic reticulum] => 17beta-estradiol-2,3-quinone [endoplasmic reticulum] + GSH [endoplasmic reticulum]. (reversible) (No10), encoded by MGST3.
- 2.8935e-08 prot_P78417 [extracellular] + pmet_HMR_2108_REV [endoplasmic reticulum] => 17beta-estradiol-2,3-quinone [endoplasmic reticulum] + GSH [endoplasmic reticulum]. (reversible) (No11), encoded by GSTO1.
- 2.8935e-08 prot_O60760 [extracellular] + pmet_HMR_2108_REV [endoplasmic reticulum] => 17beta-estradiol-2,3-quinone [endoplasmic reticulum] + GSH [endoplasmic reticulum]. (reversible) (No12), encoded by HPGDS.
- 2.8935e-08 prot_Q03013 [extracellular] + pmet_HMR_2108_REV [endoplasmic reticulum] => 17beta-estradiol-2,3-quinone [endoplasmic reticulum] + GSH [endoplasmic reticulum]. (reversible) (No13), encoded by GSTM4.
- 2.8935e-08 prot_O15217 [extracellular] + pmet_HMR_2108_REV [endoplasmic reticulum] => 17beta-estradiol-2,3-quinone [endoplasmic reticulum] + GSH [endoplasmic reticulum]. (reversible) (No14), encoded by GSTA4.
- 2.8935e-08 prot_Q16772 [extracellular] + pmet_HMR_2108_REV [endoplasmic reticulum] => 17beta-estradiol-2,3-quinone [endoplasmic reticulum] + GSH [endoplasmic reticulum]. (reversible) (No15), encoded by GSTA3.
- 2.8935e-08 prot_Q7RTV2 [extracellular] + pmet_HMR_2108_REV [endoplasmic reticulum] => 17beta-estradiol-2,3-quinone [endoplasmic reticulum] + GSH [endoplasmic reticulum]. (reversible) (No16), encoded by GSTA5.
- 2.8935e-08 prot_Q9Y2Q3 [extracellular] + pmet_HMR_2108_REV [endoplasmic reticulum] => 17beta-estradiol-2,3-quinone [endoplasmic reticulum] + GSH [endoplasmic reticulum]. (reversible) (No17), encoded by GSTK1.
- 2.8935e-08 prot_P28161 [extracellular] + pmet_HMR_2108_REV [endoplasmic reticulum] => 17beta-estradiol-2,3-quinone [endoplasmic reticulum] + GSH [endoplasmic reticulum]. (reversible) (No18), encoded by GSTM2.
- 2.8935e-08 prot_P08263 [extracellular] + pmet_HMR_2108_REV [endoplasmic reticulum] => 17beta-estradiol-2,3-quinone [endoplasmic reticulum] + GSH [endoplasmic reticulum]. (reversible) (No19), encoded by GSTA1.
- 2.8935e-08 prot_P09210 [extracellular] + pmet_HMR_2108_REV [endoplasmic reticulum] => 17beta-estradiol-2,3-quinone [endoplasmic reticulum] + GSH [endoplasmic reticulum]. (reversible) (No20), encoded by GSTA2.
- 2.0276e-07 prot_Q9H4Y5 [extracellular] + pmet_HMR_2108 [endoplasmic reticulum] => 2-hydroxy-17beta-estradiol-4-S-glutathione [endoplasmic reticulum]. (No2), encoded by GSTO2.
- 2.0276e-07 prot_P09211 [extracellular] + pmet_HMR_2108 [endoplasmic reticulum] => 2-hydroxy-17beta-estradiol-4-S-glutathione [endoplasmic reticulum]. (No3), encoded by GSTP1.
- 2.0276e-07 prot_Q99735 [extracellular] + pmet_HMR_2108 [endoplasmic reticulum] => 2-hydroxy-17beta-estradiol-4-S-glutathione [endoplasmic reticulum]. (No4), encoded by MGST2.
- 2.0276e-07 prot_O43708 [extracellular] + pmet_HMR_2108 [endoplasmic reticulum] => 2-hydroxy-17beta-estradiol-4-S-glutathione [endoplasmic reticulum]. (No5), encoded by GSTZ1.
- 2.0276e-07 prot_P0CG30 [extracellular] + pmet_HMR_2108 [endoplasmic reticulum] => 2-hydroxy-17beta-estradiol-4-S-glutathione [endoplasmic reticulum]. (No6), encoded by GSTT2B.
- 2.0276e-07 prot_P09488 [extracellular] + pmet_HMR_2108 [endoplasmic reticulum] => 2-hydroxy-17beta-estradiol-4-S-glutathione [endoplasmic reticulum]. (No7), encoded by GSTM1.
- 2.0276e-07 prot_P46439 [extracellular] + pmet_HMR_2108 [endoplasmic reticulum] => 2-hydroxy-17beta-estradiol-4-S-glutathione [endoplasmic reticulum]. (No8), encoded by GSTM5.
- 2.0276e-07 prot_P21266 [extracellular] + pmet_HMR_2108 [endoplasmic reticulum] => 2-hydroxy-17beta-estradiol-4-S-glutathione [endoplasmic reticulum]. (No9), encoded by GSTM3.
- 2.0276e-07 prot_O14880 [extracellular] + pmet_HMR_2108 [endoplasmic reticulum] => 2-hydroxy-17beta-estradiol-4-S-glutathione [endoplasmic reticulum]. (No10), encoded by MGST3.
- 2.0276e-07 prot_P78417 [extracellular] + pmet_HMR_2108 [endoplasmic reticulum] => 2-hydroxy-17beta-estradiol-4-S-glutathione [endoplasmic reticulum]. (No11), encoded by GSTO1.
- 2.0276e-07 prot_O60760 [extracellular] + pmet_HMR_2108 [endoplasmic reticulum] => 2-hydroxy-17beta-estradiol-4-S-glutathione [endoplasmic reticulum]. (No12), encoded by HPGDS.
- 2.0276e-07 prot_Q03013 [extracellular] + pmet_HMR_2108 [endoplasmic reticulum] => 2-hydroxy-17beta-estradiol-4-S-glutathione [endoplasmic reticulum]. (No13), encoded by GSTM4.
- 2.0276e-07 prot_O15217 [extracellular] + pmet_HMR_2108 [endoplasmic reticulum] => 2-hydroxy-17beta-estradiol-4-S-glutathione [endoplasmic reticulum]. (No14), encoded by GSTA4.
- 2.0276e-07 prot_Q16772 [extracellular] + pmet_HMR_2108 [endoplasmic reticulum] => 2-hydroxy-17beta-estradiol-4-S-glutathione [endoplasmic reticulum]. (No15), encoded by GSTA3.
- 2.0276e-07 prot_Q7RTV2 [extracellular] + pmet_HMR_2108 [endoplasmic reticulum] => 2-hydroxy-17beta-estradiol-4-S-glutathione [endoplasmic reticulum]. (No16), encoded by GSTA5.
- 2.0276e-07 prot_Q9Y2Q3 [extracellular] + pmet_HMR_2108 [endoplasmic reticulum] => 2-hydroxy-17beta-estradiol-4-S-glutathione [endoplasmic reticulum]. (No17), encoded by GSTK1.
- 2.0276e-07 prot_P28161 [extracellular] + pmet_HMR_2108 [endoplasmic reticulum] => 2-hydroxy-17beta-estradiol-4-S-glutathione [endoplasmic reticulum]. (No18), encoded by GSTM2.
- 2.0276e-07 prot_P08263 [extracellular] + pmet_HMR_2108 [endoplasmic reticulum] => 2-hydroxy-17beta-estradiol-4-S-glutathione [endoplasmic reticulum]. (No19), encoded by GSTA1.
- 2.0276e-07 prot_P09210 [extracellular] + pmet_HMR_2108 [endoplasmic reticulum] => 2-hydroxy-17beta-estradiol-4-S-glutathione [endoplasmic reticulum]. (No20), encoded by GSTA2.
- 2.8935e-08 prot_Q9H4Y5 [extracellular] + pmet_HMR_2097_REV [endoplasmic reticulum] => 17beta-estradiol-3,4-quinone [endoplasmic reticulum] + GSH [endoplasmic reticulum]. (reversible) (No2), encoded by GSTO2.
- 2.8935e-08 prot_P09211 [extracellular] + pmet_HMR_2097_REV [endoplasmic reticulum] => 17beta-estradiol-3,4-quinone [endoplasmic reticulum] + GSH [endoplasmic reticulum]. (reversible) (No3), encoded by GSTP1.
- 2.8935e-08 prot_Q99735 [extracellular] + pmet_HMR_2097_REV [endoplasmic reticulum] => 17beta-estradiol-3,4-quinone [endoplasmic reticulum] + GSH [endoplasmic reticulum]. (reversible) (No4), encoded by MGST2.
- 2.8935e-08 prot_O43708 [extracellular] + pmet_HMR_2097_REV [endoplasmic reticulum] => 17beta-estradiol-3,4-quinone [endoplasmic reticulum] + GSH [endoplasmic reticulum]. (reversible) (No5), encoded by GSTZ1.
- 2.8935e-08 prot_P0CG30 [extracellular] + pmet_HMR_2097_REV [endoplasmic reticulum] => 17beta-estradiol-3,4-quinone [endoplasmic reticulum] + GSH [endoplasmic reticulum]. (reversible) (No6), encoded by GSTT2B.
- 2.8935e-08 prot_P09488 [extracellular] + pmet_HMR_2097_REV [endoplasmic reticulum] => 17beta-estradiol-3,4-quinone [endoplasmic reticulum] + GSH [endoplasmic reticulum]. (reversible) (No7), encoded by GSTM1.
- 2.8935e-08 prot_P46439 [extracellular] + pmet_HMR_2097_REV [endoplasmic reticulum] => 17beta-estradiol-3,4-quinone [endoplasmic reticulum] + GSH [endoplasmic reticulum]. (reversible) (No8), encoded by GSTM5.
- 2.8935e-08 prot_P21266 [extracellular] + pmet_HMR_2097_REV [endoplasmic reticulum] => 17beta-estradiol-3,4-quinone [endoplasmic reticulum] + GSH [endoplasmic reticulum]. (reversible) (No9), encoded by GSTM3.
- 2.8935e-08 prot_O14880 [extracellular] + pmet_HMR_2097_REV [endoplasmic reticulum] => 17beta-estradiol-3,4-quinone [endoplasmic reticulum] + GSH [endoplasmic reticulum]. (reversible) (No10), encoded by MGST3.
- 2.8935e-08 prot_P78417 [extracellular] + pmet_HMR_2097_REV [endoplasmic reticulum] => 17beta-estradiol-3,4-quinone [endoplasmic reticulum] + GSH [endoplasmic reticulum]. (reversible) (No11), encoded by GSTO1.
- 2.8935e-08 prot_O60760 [extracellular] + pmet_HMR_2097_REV [endoplasmic reticulum] => 17beta-estradiol-3,4-quinone [endoplasmic reticulum] + GSH [endoplasmic reticulum]. (reversible) (No12), encoded by HPGDS.
- 2.8935e-08 prot_Q03013 [extracellular] + pmet_HMR_2097_REV [endoplasmic reticulum] => 17beta-estradiol-3,4-quinone [endoplasmic reticulum] + GSH [endoplasmic reticulum]. (reversible) (No13), encoded by GSTM4.
- 2.8935e-08 prot_O15217 [extracellular] + pmet_HMR_2097_REV [endoplasmic reticulum] => 17beta-estradiol-3,4-quinone [endoplasmic reticulum] + GSH [endoplasmic reticulum]. (reversible) (No14), encoded by GSTA4.
- 2.8935e-08 prot_Q16772 [extracellular] + pmet_HMR_2097_REV [endoplasmic reticulum] => 17beta-estradiol-3,4-quinone [endoplasmic reticulum] + GSH [endoplasmic reticulum]. (reversible) (No15), encoded by GSTA3.
- 2.8935e-08 prot_Q7RTV2 [extracellular] + pmet_HMR_2097_REV [endoplasmic reticulum] => 17beta-estradiol-3,4-quinone [endoplasmic reticulum] + GSH [endoplasmic reticulum]. (reversible) (No16), encoded by GSTA5.
- 2.8935e-08 prot_Q9Y2Q3 [extracellular] + pmet_HMR_2097_REV [endoplasmic reticulum] => 17beta-estradiol-3,4-quinone [endoplasmic reticulum] + GSH [endoplasmic reticulum]. (reversible) (No17), encoded by GSTK1.
- 2.8935e-08 prot_P28161 [extracellular] + pmet_HMR_2097_REV [endoplasmic reticulum] => 17beta-estradiol-3,4-quinone [endoplasmic reticulum] + GSH [endoplasmic reticulum]. (reversible) (No18), encoded by GSTM2.
- 2.8935e-08 prot_P08263 [extracellular] + pmet_HMR_2097_REV [endoplasmic reticulum] => 17beta-estradiol-3,4-quinone [endoplasmic reticulum] + GSH [endoplasmic reticulum]. (reversible) (No19), encoded by GSTA1.
- 2.8935e-08 prot_P09210 [extracellular] + pmet_HMR_2097_REV [endoplasmic reticulum] => 17beta-estradiol-3,4-quinone [endoplasmic reticulum] + GSH [endoplasmic reticulum]. (reversible) (No20), encoded by GSTA2.
- 2.0276e-07 prot_Q9H4Y5 [extracellular] + pmet_HMR_2097 [endoplasmic reticulum] => 4-hydroxy-17beta-estradiol-2-S-glutathione [endoplasmic reticulum]. (No2), encoded by GSTO2.
- 2.0276e-07 prot_P09211 [extracellular] + pmet_HMR_2097 [endoplasmic reticulum] => 4-hydroxy-17beta-estradiol-2-S-glutathione [endoplasmic reticulum]. (No3), encoded by GSTP1.
- 2.0276e-07 prot_Q99735 [extracellular] + pmet_HMR_2097 [endoplasmic reticulum] => 4-hydroxy-17beta-estradiol-2-S-glutathione [endoplasmic reticulum]. (No4), encoded by MGST2.
- 2.0276e-07 prot_O43708 [extracellular] + pmet_HMR_2097 [endoplasmic reticulum] => 4-hydroxy-17beta-estradiol-2-S-glutathione [endoplasmic reticulum]. (No5), encoded by GSTZ1.
- 2.0276e-07 prot_P0CG30 [extracellular] + pmet_HMR_2097 [endoplasmic reticulum] => 4-hydroxy-17beta-estradiol-2-S-glutathione [endoplasmic reticulum]. (No6), encoded by GSTT2B.
- 2.0276e-07 prot_P09488 [extracellular] + pmet_HMR_2097 [endoplasmic reticulum] => 4-hydroxy-17beta-estradiol-2-S-glutathione [endoplasmic reticulum]. (No7), encoded by GSTM1.
- 2.0276e-07 prot_P46439 [extracellular] + pmet_HMR_2097 [endoplasmic reticulum] => 4-hydroxy-17beta-estradiol-2-S-glutathione [endoplasmic reticulum]. (No8), encoded by GSTM5.
- 2.0276e-07 prot_P21266 [extracellular] + pmet_HMR_2097 [endoplasmic reticulum] => 4-hydroxy-17beta-estradiol-2-S-glutathione [endoplasmic reticulum]. (No9), encoded by GSTM3.
- 2.0276e-07 prot_O14880 [extracellular] + pmet_HMR_2097 [endoplasmic reticulum] => 4-hydroxy-17beta-estradiol-2-S-glutathione [endoplasmic reticulum]. (No10), encoded by MGST3.
- 2.0276e-07 prot_P78417 [extracellular] + pmet_HMR_2097 [endoplasmic reticulum] => 4-hydroxy-17beta-estradiol-2-S-glutathione [endoplasmic reticulum]. (No11), encoded by GSTO1.
- 2.0276e-07 prot_O60760 [extracellular] + pmet_HMR_2097 [endoplasmic reticulum] => 4-hydroxy-17beta-estradiol-2-S-glutathione [endoplasmic reticulum]. (No12), encoded by HPGDS.
- 2.0276e-07 prot_Q03013 [extracellular] + pmet_HMR_2097 [endoplasmic reticulum] => 4-hydroxy-17beta-estradiol-2-S-glutathione [endoplasmic reticulum]. (No13), encoded by GSTM4.
- 2.0276e-07 prot_O15217 [extracellular] + pmet_HMR_2097 [endoplasmic reticulum] => 4-hydroxy-17beta-estradiol-2-S-glutathione [endoplasmic reticulum]. (No14), encoded by GSTA4.
- 2.0276e-07 prot_Q16772 [extracellular] + pmet_HMR_2097 [endoplasmic reticulum] => 4-hydroxy-17beta-estradiol-2-S-glutathione [endoplasmic reticulum]. (No15), encoded by GSTA3.
- 2.0276e-07 prot_Q7RTV2 [extracellular] + pmet_HMR_2097 [endoplasmic reticulum] => 4-hydroxy-17beta-estradiol-2-S-glutathione [endoplasmic reticulum]. (No16), encoded by GSTA5.
- 2.0276e-07 prot_Q9Y2Q3 [extracellular] + pmet_HMR_2097 [endoplasmic reticulum] => 4-hydroxy-17beta-estradiol-2-S-glutathione [endoplasmic reticulum]. (No17), encoded by GSTK1.
- 2.0276e-07 prot_P28161 [extracellular] + pmet_HMR_2097 [endoplasmic reticulum] => 4-hydroxy-17beta-estradiol-2-S-glutathione [endoplasmic reticulum]. (No18), encoded by GSTM2.
- 2.0276e-07 prot_P08263 [extracellular] + pmet_HMR_2097 [endoplasmic reticulum] => 4-hydroxy-17beta-estradiol-2-S-glutathione [endoplasmic reticulum]. (No19), encoded by GSTA1.
- 2.0276e-07 prot_P09210 [extracellular] + pmet_HMR_2097 [endoplasmic reticulum] => 4-hydroxy-17beta-estradiol-2-S-glutathione [endoplasmic reticulum]. (No20), encoded by GSTA2.
- 2.8935e-08 prot_Q9H4Y5 [extracellular] + pmet_HMR_2074 [endoplasmic reticulum] => estrone-2,3-quinone [endoplasmic reticulum] + GSH [endoplasmic reticulum]. (No2), encoded by GSTO2.
- 2.8935e-08 prot_P09211 [extracellular] + pmet_HMR_2074 [endoplasmic reticulum] => estrone-2,3-quinone [endoplasmic reticulum] + GSH [endoplasmic reticulum]. (No3), encoded by GSTP1.
- 2.8935e-08 prot_Q99735 [extracellular] + pmet_HMR_2074 [endoplasmic reticulum] => estrone-2,3-quinone [endoplasmic reticulum] + GSH [endoplasmic reticulum]. (No4), encoded by MGST2.
- 2.8935e-08 prot_O43708 [extracellular] + pmet_HMR_2074 [endoplasmic reticulum] => estrone-2,3-quinone [endoplasmic reticulum] + GSH [endoplasmic reticulum]. (No5), encoded by GSTZ1.
- 2.8935e-08 prot_P0CG30 [extracellular] + pmet_HMR_2074 [endoplasmic reticulum] => estrone-2,3-quinone [endoplasmic reticulum] + GSH [endoplasmic reticulum]. (No6), encoded by GSTT2B.
- 2.8935e-08 prot_P09488 [extracellular] + pmet_HMR_2074 [endoplasmic reticulum] => estrone-2,3-quinone [endoplasmic reticulum] + GSH [endoplasmic reticulum]. (No7), encoded by GSTM1.
- 2.8935e-08 prot_P46439 [extracellular] + pmet_HMR_2074 [endoplasmic reticulum] => estrone-2,3-quinone [endoplasmic reticulum] + GSH [endoplasmic reticulum]. (No8), encoded by GSTM5.
- 2.8935e-08 prot_P21266 [extracellular] + pmet_HMR_2074 [endoplasmic reticulum] => estrone-2,3-quinone [endoplasmic reticulum] + GSH [endoplasmic reticulum]. (No9), encoded by GSTM3.
- 2.8935e-08 prot_O14880 [extracellular] + pmet_HMR_2074 [endoplasmic reticulum] => estrone-2,3-quinone [endoplasmic reticulum] + GSH [endoplasmic reticulum]. (No10), encoded by MGST3.
- 2.8935e-08 prot_P78417 [extracellular] + pmet_HMR_2074 [endoplasmic reticulum] => estrone-2,3-quinone [endoplasmic reticulum] + GSH [endoplasmic reticulum]. (No11), encoded by GSTO1.
- 2.8935e-08 prot_O60760 [extracellular] + pmet_HMR_2074 [endoplasmic reticulum] => estrone-2,3-quinone [endoplasmic reticulum] + GSH [endoplasmic reticulum]. (No12), encoded by HPGDS.
- 2.8935e-08 prot_Q03013 [extracellular] + pmet_HMR_2074 [endoplasmic reticulum] => estrone-2,3-quinone [endoplasmic reticulum] + GSH [endoplasmic reticulum]. (No13), encoded by GSTM4.
- 2.8935e-08 prot_O15217 [extracellular] + pmet_HMR_2074 [endoplasmic reticulum] => estrone-2,3-quinone [endoplasmic reticulum] + GSH [endoplasmic reticulum]. (No14), encoded by GSTA4.
- 2.8935e-08 prot_Q16772 [extracellular] + pmet_HMR_2074 [endoplasmic reticulum] => estrone-2,3-quinone [endoplasmic reticulum] + GSH [endoplasmic reticulum]. (No15), encoded by GSTA3.
- 2.8935e-08 prot_Q7RTV2 [extracellular] + pmet_HMR_2074 [endoplasmic reticulum] => estrone-2,3-quinone [endoplasmic reticulum] + GSH [endoplasmic reticulum]. (No16), encoded by GSTA5.
- 2.8935e-08 prot_Q9Y2Q3 [extracellular] + pmet_HMR_2074 [endoplasmic reticulum] => estrone-2,3-quinone [endoplasmic reticulum] + GSH [endoplasmic reticulum]. (No17), encoded by GSTK1.
- 2.8935e-08 prot_P28161 [extracellular] + pmet_HMR_2074 [endoplasmic reticulum] => estrone-2,3-quinone [endoplasmic reticulum] + GSH [endoplasmic reticulum]. (No18), encoded by GSTM2.
- 2.8935e-08 prot_P08263 [extracellular] + pmet_HMR_2074 [endoplasmic reticulum] => estrone-2,3-quinone [endoplasmic reticulum] + GSH [endoplasmic reticulum]. (No19), encoded by GSTA1.
- 2.8935e-08 prot_P09210 [extracellular] + pmet_HMR_2074 [endoplasmic reticulum] => estrone-2,3-quinone [endoplasmic reticulum] + GSH [endoplasmic reticulum]. (No20), encoded by GSTA2.
- 2.0276e-07 prot_Q9H4Y5 [extracellular] + pmet_HMR_2074_REV [endoplasmic reticulum] => 2-hydroxyestrone-4-S-glutathione [endoplasmic reticulum]. (reversible) (No2), encoded by GSTO2.
- 2.0276e-07 prot_P09211 [extracellular] + pmet_HMR_2074_REV [endoplasmic reticulum] => 2-hydroxyestrone-4-S-glutathione [endoplasmic reticulum]. (reversible) (No3), encoded by GSTP1.
- 2.0276e-07 prot_Q99735 [extracellular] + pmet_HMR_2074_REV [endoplasmic reticulum] => 2-hydroxyestrone-4-S-glutathione [endoplasmic reticulum]. (reversible) (No4), encoded by MGST2.
- 2.0276e-07 prot_O43708 [extracellular] + pmet_HMR_2074_REV [endoplasmic reticulum] => 2-hydroxyestrone-4-S-glutathione [endoplasmic reticulum]. (reversible) (No5), encoded by GSTZ1.
- 2.0276e-07 prot_P0CG30 [extracellular] + pmet_HMR_2074_REV [endoplasmic reticulum] => 2-hydroxyestrone-4-S-glutathione [endoplasmic reticulum]. (reversible) (No6), encoded by GSTT2B.
- 2.0276e-07 prot_P09488 [extracellular] + pmet_HMR_2074_REV [endoplasmic reticulum] => 2-hydroxyestrone-4-S-glutathione [endoplasmic reticulum]. (reversible) (No7), encoded by GSTM1.
- 2.0276e-07 prot_P46439 [extracellular] + pmet_HMR_2074_REV [endoplasmic reticulum] => 2-hydroxyestrone-4-S-glutathione [endoplasmic reticulum]. (reversible) (No8), encoded by GSTM5.
- 2.0276e-07 prot_P21266 [extracellular] + pmet_HMR_2074_REV [endoplasmic reticulum] => 2-hydroxyestrone-4-S-glutathione [endoplasmic reticulum]. (reversible) (No9), encoded by GSTM3.
- 2.0276e-07 prot_O14880 [extracellular] + pmet_HMR_2074_REV [endoplasmic reticulum] => 2-hydroxyestrone-4-S-glutathione [endoplasmic reticulum]. (reversible) (No10), encoded by MGST3.
- 2.0276e-07 prot_P78417 [extracellular] + pmet_HMR_2074_REV [endoplasmic reticulum] => 2-hydroxyestrone-4-S-glutathione [endoplasmic reticulum]. (reversible) (No11), encoded by GSTO1.
- 2.0276e-07 prot_O60760 [extracellular] + pmet_HMR_2074_REV [endoplasmic reticulum] => 2-hydroxyestrone-4-S-glutathione [endoplasmic reticulum]. (reversible) (No12), encoded by HPGDS.
- 2.0276e-07 prot_Q03013 [extracellular] + pmet_HMR_2074_REV [endoplasmic reticulum] => 2-hydroxyestrone-4-S-glutathione [endoplasmic reticulum]. (reversible) (No13), encoded by GSTM4.
- 2.0276e-07 prot_O15217 [extracellular] + pmet_HMR_2074_REV [endoplasmic reticulum] => 2-hydroxyestrone-4-S-glutathione [endoplasmic reticulum]. (reversible) (No14), encoded by GSTA4.
- 2.0276e-07 prot_Q16772 [extracellular] + pmet_HMR_2074_REV [endoplasmic reticulum] => 2-hydroxyestrone-4-S-glutathione [endoplasmic reticulum]. (reversible) (No15), encoded by GSTA3.
- 2.0276e-07 prot_Q7RTV2 [extracellular] + pmet_HMR_2074_REV [endoplasmic reticulum] => 2-hydroxyestrone-4-S-glutathione [endoplasmic reticulum]. (reversible) (No16), encoded by GSTA5.
- 2.0276e-07 prot_Q9Y2Q3 [extracellular] + pmet_HMR_2074_REV [endoplasmic reticulum] => 2-hydroxyestrone-4-S-glutathione [endoplasmic reticulum]. (reversible) (No17), encoded by GSTK1.
- 2.0276e-07 prot_P28161 [extracellular] + pmet_HMR_2074_REV [endoplasmic reticulum] => 2-hydroxyestrone-4-S-glutathione [endoplasmic reticulum]. (reversible) (No18), encoded by GSTM2.
- 2.0276e-07 prot_P08263 [extracellular] + pmet_HMR_2074_REV [endoplasmic reticulum] => 2-hydroxyestrone-4-S-glutathione [endoplasmic reticulum]. (reversible) (No19), encoded by GSTA1.
- 2.0276e-07 prot_P09210 [extracellular] + pmet_HMR_2074_REV [endoplasmic reticulum] => 2-hydroxyestrone-4-S-glutathione [endoplasmic reticulum]. (reversible) (No20), encoded by GSTA2.
- 2.8935e-08 prot_Q9H4Y5 [extracellular] + pmet_HMR_2070 [endoplasmic reticulum] => estrone-2,3-quinone [endoplasmic reticulum] + GSH [endoplasmic reticulum]. (No2), encoded by GSTO2.
- 2.8935e-08 prot_P09211 [extracellular] + pmet_HMR_2070 [endoplasmic reticulum] => estrone-2,3-quinone [endoplasmic reticulum] + GSH [endoplasmic reticulum]. (No3), encoded by GSTP1.
- 2.8935e-08 prot_Q99735 [extracellular] + pmet_HMR_2070 [endoplasmic reticulum] => estrone-2,3-quinone [endoplasmic reticulum] + GSH [endoplasmic reticulum]. (No4), encoded by MGST2.
- 2.8935e-08 prot_O43708 [extracellular] + pmet_HMR_2070 [endoplasmic reticulum] => estrone-2,3-quinone [endoplasmic reticulum] + GSH [endoplasmic reticulum]. (No5), encoded by GSTZ1.
- 2.8935e-08 prot_P0CG30 [extracellular] + pmet_HMR_2070 [endoplasmic reticulum] => estrone-2,3-quinone [endoplasmic reticulum] + GSH [endoplasmic reticulum]. (No6), encoded by GSTT2B.
- 2.8935e-08 prot_P09488 [extracellular] + pmet_HMR_2070 [endoplasmic reticulum] => estrone-2,3-quinone [endoplasmic reticulum] + GSH [endoplasmic reticulum]. (No7), encoded by GSTM1.
- 2.8935e-08 prot_P46439 [extracellular] + pmet_HMR_2070 [endoplasmic reticulum] => estrone-2,3-quinone [endoplasmic reticulum] + GSH [endoplasmic reticulum]. (No8), encoded by GSTM5.
- 2.8935e-08 prot_P21266 [extracellular] + pmet_HMR_2070 [endoplasmic reticulum] => estrone-2,3-quinone [endoplasmic reticulum] + GSH [endoplasmic reticulum]. (No9), encoded by GSTM3.
- 2.8935e-08 prot_O14880 [extracellular] + pmet_HMR_2070 [endoplasmic reticulum] => estrone-2,3-quinone [endoplasmic reticulum] + GSH [endoplasmic reticulum]. (No10), encoded by MGST3.
- 2.8935e-08 prot_P78417 [extracellular] + pmet_HMR_2070 [endoplasmic reticulum] => estrone-2,3-quinone [endoplasmic reticulum] + GSH [endoplasmic reticulum]. (No11), encoded by GSTO1.
- 2.8935e-08 prot_O60760 [extracellular] + pmet_HMR_2070 [endoplasmic reticulum] => estrone-2,3-quinone [endoplasmic reticulum] + GSH [endoplasmic reticulum]. (No12), encoded by HPGDS.
- 2.8935e-08 prot_Q03013 [extracellular] + pmet_HMR_2070 [endoplasmic reticulum] => estrone-2,3-quinone [endoplasmic reticulum] + GSH [endoplasmic reticulum]. (No13), encoded by GSTM4.
- 2.8935e-08 prot_O15217 [extracellular] + pmet_HMR_2070 [endoplasmic reticulum] => estrone-2,3-quinone [endoplasmic reticulum] + GSH [endoplasmic reticulum]. (No14), encoded by GSTA4.
- 2.8935e-08 prot_Q16772 [extracellular] + pmet_HMR_2070 [endoplasmic reticulum] => estrone-2,3-quinone [endoplasmic reticulum] + GSH [endoplasmic reticulum]. (No15), encoded by GSTA3.
- 2.8935e-08 prot_Q7RTV2 [extracellular] + pmet_HMR_2070 [endoplasmic reticulum] => estrone-2,3-quinone [endoplasmic reticulum] + GSH [endoplasmic reticulum]. (No16), encoded by GSTA5.
- 2.8935e-08 prot_Q9Y2Q3 [extracellular] + pmet_HMR_2070 [endoplasmic reticulum] => estrone-2,3-quinone [endoplasmic reticulum] + GSH [endoplasmic reticulum]. (No17), encoded by GSTK1.
- 2.8935e-08 prot_P28161 [extracellular] + pmet_HMR_2070 [endoplasmic reticulum] => estrone-2,3-quinone [endoplasmic reticulum] + GSH [endoplasmic reticulum]. (No18), encoded by GSTM2.
- 2.8935e-08 prot_P08263 [extracellular] + pmet_HMR_2070 [endoplasmic reticulum] => estrone-2,3-quinone [endoplasmic reticulum] + GSH [endoplasmic reticulum]. (No19), encoded by GSTA1.
- 2.8935e-08 prot_P09210 [extracellular] + pmet_HMR_2070 [endoplasmic reticulum] => estrone-2,3-quinone [endoplasmic reticulum] + GSH [endoplasmic reticulum]. (No20), encoded by GSTA2.
- 2-hydroxyestrone-1-S-glutathione => pmet_HMR_2071 in the peroxisome. (arm), encoded by MGST1 or GSTO2 or GSTP1 or MGST2 or GSTT2 or GSTZ1 or GSTT2B or GSTM1 or GSTM5 or GSTM3 or MGST3 or GSTO1 or HPGDS or GSTM4 or GSTA4 or GSTA3 or GSTA5 or GSTK1 or GSTM2 or GSTA1 or GSTA2.
- 2.8935e-08 prot_P10620 [extracellular] + pmet_HMR_2071 [peroxisome] => estrone-2,3-quinone [peroxisome] + GSH [peroxisome]. (No1), encoded by MGST1.
- estrone-2,3-quinone + GSH => pmet_HMR_2071_REV in the peroxisome. (reversible) (arm), encoded by MGST1 or GSTO2 or GSTP1 or MGST2 or GSTT2 or GSTZ1 or GSTT2B or GSTM1 or GSTM5 or GSTM3 or MGST3 or GSTO1 or HPGDS or GSTM4 or GSTA4 or GSTA3 or GSTA5 or GSTK1 or GSTM2 or GSTA1 or GSTA2.
- 2.0276e-07 prot_P10620 [extracellular] + pmet_HMR_2071_REV [peroxisome] => 2-hydroxyestrone-1-S-glutathione [peroxisome]. (reversible) (No1), encoded by MGST1.
- 2.0276e-07 prot_Q9H4Y5 [extracellular] + pmet_HMR_2071_REV [peroxisome] => 2-hydroxyestrone-1-S-glutathione [peroxisome]. (reversible) (No2), encoded by GSTO2.
- 2.0276e-07 prot_P09211 [extracellular] + pmet_HMR_2071_REV [peroxisome] => 2-hydroxyestrone-1-S-glutathione [peroxisome]. (reversible) (No3), encoded by GSTP1.
- 2.0276e-07 prot_Q99735 [extracellular] + pmet_HMR_2071_REV [peroxisome] => 2-hydroxyestrone-1-S-glutathione [peroxisome]. (reversible) (No4), encoded by MGST2.
- 2.0276e-07 prot_O43708 [extracellular] + pmet_HMR_2071_REV [peroxisome] => 2-hydroxyestrone-1-S-glutathione [peroxisome]. (reversible) (No5), encoded by GSTZ1.
- 2.0276e-07 prot_P0CG30 [extracellular] + pmet_HMR_2071_REV [peroxisome] => 2-hydroxyestrone-1-S-glutathione [peroxisome]. (reversible) (No6), encoded by GSTT2B.
- 2.0276e-07 prot_P09488 [extracellular] + pmet_HMR_2071_REV [peroxisome] => 2-hydroxyestrone-1-S-glutathione [peroxisome]. (reversible) (No7), encoded by GSTM1.
- 2.0276e-07 prot_P46439 [extracellular] + pmet_HMR_2071_REV [peroxisome] => 2-hydroxyestrone-1-S-glutathione [peroxisome]. (reversible) (No8), encoded by GSTM5.
- 2.0276e-07 prot_P21266 [extracellular] + pmet_HMR_2071_REV [peroxisome] => 2-hydroxyestrone-1-S-glutathione [peroxisome]. (reversible) (No9), encoded by GSTM3.
- 2.0276e-07 prot_O14880 [extracellular] + pmet_HMR_2071_REV [peroxisome] => 2-hydroxyestrone-1-S-glutathione [peroxisome]. (reversible) (No10), encoded by MGST3.
- 2.0276e-07 prot_P78417 [extracellular] + pmet_HMR_2071_REV [peroxisome] => 2-hydroxyestrone-1-S-glutathione [peroxisome]. (reversible) (No11), encoded by GSTO1.
- 2.0276e-07 prot_O60760 [extracellular] + pmet_HMR_2071_REV [peroxisome] => 2-hydroxyestrone-1-S-glutathione [peroxisome]. (reversible) (No12), encoded by HPGDS.
- 2.0276e-07 prot_Q03013 [extracellular] + pmet_HMR_2071_REV [peroxisome] => 2-hydroxyestrone-1-S-glutathione [peroxisome]. (reversible) (No13), encoded by GSTM4.
- 2.0276e-07 prot_O15217 [extracellular] + pmet_HMR_2071_REV [peroxisome] => 2-hydroxyestrone-1-S-glutathione [peroxisome]. (reversible) (No14), encoded by GSTA4.
- 2.0276e-07 prot_Q16772 [extracellular] + pmet_HMR_2071_REV [peroxisome] => 2-hydroxyestrone-1-S-glutathione [peroxisome]. (reversible) (No15), encoded by GSTA3.
- 2.0276e-07 prot_Q7RTV2 [extracellular] + pmet_HMR_2071_REV [peroxisome] => 2-hydroxyestrone-1-S-glutathione [peroxisome]. (reversible) (No16), encoded by GSTA5.
- 2.0276e-07 prot_Q9Y2Q3 [extracellular] + pmet_HMR_2071_REV [peroxisome] => 2-hydroxyestrone-1-S-glutathione [peroxisome]. (reversible) (No17), encoded by GSTK1.
- 2.0276e-07 prot_P28161 [extracellular] + pmet_HMR_2071_REV [peroxisome] => 2-hydroxyestrone-1-S-glutathione [peroxisome]. (reversible) (No18), encoded by GSTM2.
- 2.0276e-07 prot_P08263 [extracellular] + pmet_HMR_2071_REV [peroxisome] => 2-hydroxyestrone-1-S-glutathione [peroxisome]. (reversible) (No19), encoded by GSTA1.
- 2.0276e-07 prot_P09210 [extracellular] + pmet_HMR_2071_REV [peroxisome] => 2-hydroxyestrone-1-S-glutathione [peroxisome]. (reversible) (No20), encoded by GSTA2.
- estrone-2,3-quinone + GSH => pmet_HMR_2075_REV in the peroxisome. (reversible) (arm), encoded by MGST1 or GSTO2 or GSTP1 or MGST2 or GSTT2 or GSTZ1 or GSTT2B or GSTM1 or GSTM5 or GSTM3 or MGST3 or GSTO1 or HPGDS or GSTM4 or GSTA4 or GSTA3 or GSTA5 or GSTK1 or GSTM2 or GSTA1 or GSTA2.
- 2.0276e-07 prot_P10620 [extracellular] + pmet_HMR_2075_REV [peroxisome] => 2-hydroxyestrone-4-S-glutathione [peroxisome]. (reversible) (No1), encoded by MGST1.
- 2-hydroxyestrone-4-S-glutathione => pmet_HMR_2075 in the peroxisome. (arm), encoded by MGST1 or GSTO2 or GSTP1 or MGST2 or GSTT2 or GSTZ1 or GSTT2B or GSTM1 or GSTM5 or GSTM3 or MGST3 or GSTO1 or HPGDS or GSTM4 or GSTA4 or GSTA3 or GSTA5 or GSTK1 or GSTM2 or GSTA1 or GSTA2.
- 2.8935e-08 prot_P10620 [extracellular] + pmet_HMR_2075 [peroxisome] => estrone-2,3-quinone [peroxisome] + GSH [peroxisome]. (No1), encoded by MGST1.
- 17beta-estradiol-3,4-quinone + GSH => pmet_HMR_2098 in the peroxisome. (arm), encoded by MGST1 or GSTO2 or GSTP1 or MGST2 or GSTT2 or GSTZ1 or GSTT2B or GSTM1 or GSTM5 or GSTM3 or MGST3 or GSTO1 or HPGDS or GSTM4 or GSTA4 or GSTA3 or GSTA5 or GSTK1 or GSTM2 or GSTA1 or GSTA2.
- 2.0276e-07 prot_P10620 [extracellular] + pmet_HMR_2098 [peroxisome] => 4-hydroxy-17beta-estradiol-2-S-glutathione [peroxisome]. (No1), encoded by MGST1.
- 4-hydroxy-17beta-estradiol-2-S-glutathione => pmet_HMR_2098_REV in the peroxisome. (reversible) (arm), encoded by MGST1 or GSTO2 or GSTP1 or MGST2 or GSTT2 or GSTZ1 or GSTT2B or GSTM1 or GSTM5 or GSTM3 or MGST3 or GSTO1 or HPGDS or GSTM4 or GSTA4 or GSTA3 or GSTA5 or GSTK1 or GSTM2 or GSTA1 or GSTA2.
- 2.8935e-08 prot_P10620 [extracellular] + pmet_HMR_2098_REV [peroxisome] => 17beta-estradiol-3,4-quinone [peroxisome] + GSH [peroxisome]. (reversible) (No1), encoded by MGST1.
- 17beta-estradiol-2,3-quinone + GSH => pmet_HMR_2109 in the peroxisome. (arm), encoded by MGST1 or GSTO2 or GSTP1 or MGST2 or GSTT2 or GSTZ1 or GSTT2B or GSTM1 or GSTM5 or GSTM3 or MGST3 or GSTO1 or HPGDS or GSTM4 or GSTA4 or GSTA3 or GSTA5 or GSTK1 or GSTM2 or GSTA1 or GSTA2.
- 2.0276e-07 prot_P10620 [extracellular] + pmet_HMR_2109 [peroxisome] => 2-hydroxy-17beta-estradiol-4-S-glutathione [peroxisome]. (No1), encoded by MGST1.
- 2-hydroxy-17beta-estradiol-4-S-glutathione => pmet_HMR_2109_REV in the peroxisome. (reversible) (arm), encoded by MGST1 or GSTO2 or GSTP1 or MGST2 or GSTT2 or GSTZ1 or GSTT2B or GSTM1 or GSTM5 or GSTM3 or MGST3 or GSTO1 or HPGDS or GSTM4 or GSTA4 or GSTA3 or GSTA5 or GSTK1 or GSTM2 or GSTA1 or GSTA2.
- 2.8935e-08 prot_P10620 [extracellular] + pmet_HMR_2109_REV [peroxisome] => 17beta-estradiol-2,3-quinone [peroxisome] + GSH [peroxisome]. (reversible) (No1), encoded by MGST1.
- 17beta-estradiol-2,3-quinone + GSH => pmet_HMR_2113 in the peroxisome. (arm), encoded by MGST1 or GSTO2 or GSTP1 or MGST2 or GSTT2 or GSTZ1 or GSTT2B or GSTM1 or GSTM5 or GSTM3 or MGST3 or GSTO1 or HPGDS or GSTM4 or GSTA4 or GSTA3 or GSTA5 or GSTK1 or GSTM2 or GSTA1 or GSTA2.
- 2.0276e-07 prot_P10620 [extracellular] + pmet_HMR_2113 [peroxisome] => 2-hydroxy-17beta-estradiol-1-S-glutathione [peroxisome]. (No1), encoded by MGST1.
- 2-hydroxy-17beta-estradiol-1-S-glutathione => pmet_HMR_2113_REV in the peroxisome. (reversible) (arm), encoded by MGST1 or GSTO2 or GSTP1 or MGST2 or GSTT2 or GSTZ1 or GSTT2B or GSTM1 or GSTM5 or GSTM3 or MGST3 or GSTO1 or HPGDS or GSTM4 or GSTA4 or GSTA3 or GSTA5 or GSTK1 or GSTM2 or GSTA1 or GSTA2.
- 2.8935e-08 prot_P10620 [extracellular] + pmet_HMR_2113_REV [peroxisome] => 17beta-estradiol-2,3-quinone [peroxisome] + GSH [peroxisome]. (reversible) (No1), encoded by MGST1.
- estrone-3,4-quinone + GSH => pmet_HMR_2086_REV in the peroxisome. (reversible) (arm), encoded by MGST1 or GSTO2 or GSTP1 or MGST2 or GSTT2 or GSTZ1 or GSTT2B or GSTM1 or GSTM5 or GSTM3 or MGST3 or GSTO1 or HPGDS or GSTM4 or GSTA4 or GSTA3 or GSTA5 or GSTK1 or GSTM2 or GSTA1 or GSTA2.
- 2.0276e-07 prot_P10620 [extracellular] + pmet_HMR_2086_REV [peroxisome] => 4-hydroxyestrone-2-S-glutathione [peroxisome]. (reversible) (No1), encoded by MGST1.
- 4-hydroxyestrone-2-S-glutathione => pmet_HMR_2086 in the peroxisome. (arm), encoded by MGST1 or GSTO2 or GSTP1 or MGST2 or GSTT2 or GSTZ1 or GSTT2B or GSTM1 or GSTM5 or GSTM3 or MGST3 or GSTO1 or HPGDS or GSTM4 or GSTA4 or GSTA3 or GSTA5 or GSTK1 or GSTM2 or GSTA1 or GSTA2.
- 2.8935e-08 prot_P10620 [extracellular] + pmet_HMR_2086 [peroxisome] => estrone-3,4-quinone [peroxisome] + GSH [peroxisome]. (No1), encoded by MGST1.
- 2.8935e-08 prot_Q9H4Y5 [extracellular] + pmet_HMR_2086 [peroxisome] => estrone-3,4-quinone [peroxisome] + GSH [peroxisome]. (No2), encoded by GSTO2.
- 2.8935e-08 prot_P09211 [extracellular] + pmet_HMR_2086 [peroxisome] => estrone-3,4-quinone [peroxisome] + GSH [peroxisome]. (No3), encoded by GSTP1.
- 2.8935e-08 prot_Q99735 [extracellular] + pmet_HMR_2086 [peroxisome] => estrone-3,4-quinone [peroxisome] + GSH [peroxisome]. (No4), encoded by MGST2.
- 2.8935e-08 prot_O43708 [extracellular] + pmet_HMR_2086 [peroxisome] => estrone-3,4-quinone [peroxisome] + GSH [peroxisome]. (No5), encoded by GSTZ1.
- 2.8935e-08 prot_P0CG30 [extracellular] + pmet_HMR_2086 [peroxisome] => estrone-3,4-quinone [peroxisome] + GSH [peroxisome]. (No6), encoded by GSTT2B.
- 2.8935e-08 prot_P09488 [extracellular] + pmet_HMR_2086 [peroxisome] => estrone-3,4-quinone [peroxisome] + GSH [peroxisome]. (No7), encoded by GSTM1.
- 2.8935e-08 prot_P46439 [extracellular] + pmet_HMR_2086 [peroxisome] => estrone-3,4-quinone [peroxisome] + GSH [peroxisome]. (No8), encoded by GSTM5.
- 2.8935e-08 prot_P21266 [extracellular] + pmet_HMR_2086 [peroxisome] => estrone-3,4-quinone [peroxisome] + GSH [peroxisome]. (No9), encoded by GSTM3.
- 2.8935e-08 prot_O14880 [extracellular] + pmet_HMR_2086 [peroxisome] => estrone-3,4-quinone [peroxisome] + GSH [peroxisome]. (No10), encoded by MGST3.
- 2.8935e-08 prot_P78417 [extracellular] + pmet_HMR_2086 [peroxisome] => estrone-3,4-quinone [peroxisome] + GSH [peroxisome]. (No11), encoded by GSTO1.
- 2.8935e-08 prot_O60760 [extracellular] + pmet_HMR_2086 [peroxisome] => estrone-3,4-quinone [peroxisome] + GSH [peroxisome]. (No12), encoded by HPGDS.
- 2.8935e-08 prot_Q03013 [extracellular] + pmet_HMR_2086 [peroxisome] => estrone-3,4-quinone [peroxisome] + GSH [peroxisome]. (No13), encoded by GSTM4.
- 2.8935e-08 prot_O15217 [extracellular] + pmet_HMR_2086 [peroxisome] => estrone-3,4-quinone [peroxisome] + GSH [peroxisome]. (No14), encoded by GSTA4.
- 2.8935e-08 prot_Q16772 [extracellular] + pmet_HMR_2086 [peroxisome] => estrone-3,4-quinone [peroxisome] + GSH [peroxisome]. (No15), encoded by GSTA3.
- 2.8935e-08 prot_Q7RTV2 [extracellular] + pmet_HMR_2086 [peroxisome] => estrone-3,4-quinone [peroxisome] + GSH [peroxisome]. (No16), encoded by GSTA5.
- 2.8935e-08 prot_Q9Y2Q3 [extracellular] + pmet_HMR_2086 [peroxisome] => estrone-3,4-quinone [peroxisome] + GSH [peroxisome]. (No17), encoded by GSTK1.
- 2.8935e-08 prot_P28161 [extracellular] + pmet_HMR_2086 [peroxisome] => estrone-3,4-quinone [peroxisome] + GSH [peroxisome]. (No18), encoded by GSTM2.